KBase model GCF_000021645.1: Glyoxylate and dicarboxylate metabolism
Organism: Dictyoglomus turgidum DSM 6724
4 reactions and 4 genes.
The model file names no subsystems; reactions are grouped by the subsystem or pathway that their identifiers have in BiGG, VMH, KEGG or MetaCyc, so a group may be only a fragment of its pathway.

1. (R,R)-tartrate hydro-lyase (oxaloacetate-forming) (rxn00245_c0), EC 4.2.1.32
   Tartrate → H2O + Oxaloacetate  (cytosol)
   Genes: Dtur_1340

2. 4-hydroxy-2-oxoglutarate glyoxylate-lyase (pyruvate-forming) (rxn00328_c0), EC 4.1.3.16, 4.1.3.42
   4-Hydroxy-2-oxoglutarate ⇌ Pyruvate + Glyoxalate  (cytosol)
   Genes: Dtur_0647

3. aldehyde dehydrogenase (glyoxylate, NAD) (rxn05734_c0)
   H2O + NAD + Glyoxalate ⇌ NADH + 2 H+ + Oxalate  (cytosol)
   Genes: Dtur_0484

4. 2-Phosphoglycolate phosphohydrolase (rxn00980_c0), EC 3.1.3.18
   H2O + 2-Phosphoglycolate → Phosphate + Glycolate  (cytosol)
   Genes: Dtur_0211